Pathway: Pantothenate and CoA biosynthesis - Lentilactobacillus buchneri NRRL B-30929
KEGG pathway lbh00770
Organism: Lentilactobacillus buchneri NRRL B-30929 (Prokaryotes > Bacteria > Bacilli > Lentilactobacillus)
The steps and any description are KEGG's general ones. This genome's genes are matched to them by orthology.
Class: Metabolism > Metabolism of cofactors and vitamins

[Coenzyme A biosynthesis, pantothenate => CoA (module M00120, complete in this genome)]
Step 1: Pantothenate => D-4'-Phosphopantothenate. ATP + Pantothenate <=> ADP + D-4'-Phosphopantothenate (R03018, EC 2.7.1.33). Catalysed by type I pantothenate kinase: Lbuc_1812.
Step 2: D-4'-Phosphopantothenate => (R)-4'-Phosphopantothenoyl-L-cysteine. CTP + D-4'-Phosphopantothenate + L-Cysteine <=> CMP + Diphosphate + (R)-4'-Phosphopantothenoyl-L-cysteine (R04231, EC 6.3.2.5). Catalysed by phosphopantothenoylcysteine decarboxylase / phosphopantothenate---cysteine ligase: Lbuc_1138.
Step 3: (R)-4'-Phosphopantothenoyl-L-cysteine => Pantetheine 4'-phosphate. (R)-4'-Phosphopantothenoyl-L-cysteine <=> Pantetheine 4'-phosphate + CO2 (R03269, EC 4.1.1.36). Catalysed by phosphopantothenoylcysteine decarboxylase / phosphopantothenate---cysteine ligase: Lbuc_1138.
Step 4: Pantetheine 4'-phosphate <=> Dephospho-CoA. ATP + Pantetheine 4'-phosphate <=> Diphosphate + Dephospho-CoA (R03035, EC 2.7.7.3). Catalysed by pantetheine-phosphate adenylyltransferase: Lbuc_0746.
Step 5: Dephospho-CoA => CoA. ATP + Dephospho-CoA <=> ADP + CoA (R00130, EC 2.7.1.24). Catalysed by dephospho-CoA kinase: Lbuc_1215.

[Further reactions]
  2-Dehydropantoate <=> (R)-Pantoate. (R)-Pantoate + NADP+ <=> 2-Dehydropantoate + NADPH + H+ (R02472, EC 1.1.1.169). Catalysed by 2-dehydropantoate 2-reductase: Lbuc_0181, Lbuc_2058, Lbuc_2298.
  L-Valine <=> 3-Methyl-2-oxobutanoic acid. L-Valine + 2-Oxoglutarate <=> 3-Methyl-2-oxobutanoic acid + L-Glutamate (R01214, EC 2.6.1.42). Catalysed by branched-chain amino acid aminotransferase: Lbuc_0707, Lbuc_0708.
  CoA + Apo-[acyl-carrier protein] => Acyl-carrier protein + Adenosine 3',5'-bisphosphate. CoA + Apo-[acyl-carrier protein] <=> Adenosine 3',5'-bisphosphate + Acyl-carrier protein (R01625, EC 2.7.8.7). Catalysed by holo-[acyl-carrier protein] synthase: Lbuc_1576.
  Pyruvate => (S)-2-Acetolactate. (S)-2-Acetolactate + CO2 <=> 2 Pyruvate (R00226, EC 2.2.1.6). Catalysed by acetolactate synthase I/II/III large subunit: Lbuc_0072.
  Pantetheine => Pantetheine 4'-phosphate. ATP + Pantetheine <=> ADP + Pantetheine 4'-phosphate (R02971, EC 2.7.1.33). Catalysed by type I pantothenate kinase: Lbuc_1812.
  N-((R)-Pantothenoyl)-L-cysteine => (R)-4'-Phosphopantothenoyl-L-cysteine. ATP + N-((R)-Pantothenoyl)-L-cysteine <=> ADP + (R)-4'-Phosphopantothenoyl-L-cysteine (R04391, EC 2.7.1.33). Catalysed by type I pantothenate kinase: Lbuc_1812.

[Modules complete in this genome]
  Coenzyme A biosynthesis, pantothenate => CoA (M00120)
